A KEGG organism pathway
Organism: Vibrio sp. B1Z05 (Prokaryotes > Bacteria > other Gammaproteobacteria > Vibrio)
Derived from the reference map by orthology, which does not show that the pathway is active here.
Only part of this genome's gene assignments is listed here.

Reactions
* Malonyl-[acp] methyl ester => 3-Ketoglutaryl-[acp] methyl ester. Malonyl-[acp] methyl ester + Malonyl-[acyl-carrier protein] <=> 3-Ketoglutaryl-[acp] methyl ester + CO2 + Acyl-carrier protein (R10115, EC 2.3.1.41). Catalysed by 3-oxoacyl-[acyl-carrier-protein] synthase I: fabB (QV280_08155).
* Glutaryl-[acp] methyl ester => 3-Ketopimeloyl-[acp] methyl ester. Glutaryl-[acp] methyl ester + Malonyl-[acyl-carrier protein] <=> 3-Ketopimeloyl-[acp] methyl ester + CO2 + Acyl-carrier protein (R10119, EC 2.3.1.41). Catalysed by 3-oxoacyl-[acyl-carrier-protein] synthase I: fabB.
* Pimeloyl-[acyl-carrier protein] methyl ester => Pimeloyl-[acyl-carrier protein]. Pimeloyl-[acyl-carrier protein] methyl ester + H2O <=> Pimeloyl-[acyl-carrier protein] + Methanol (R09725, EC 3.1.1.85). Catalysed by pimeloyl-[acyl-carrier protein] methyl ester esterase: bioH (QV280_00645).
* Dethiobiotin => Biotin. Dethiobiotin + Sulfur donor + 2 S-Adenosyl-L-methionine + 2 e- + 2 H+ <=> Biotin + 2 L-Methionine + 2 5'-Deoxyadenosine (R01078, EC 2.8.1.6). Catalysed by biotin synthase: bioB (QV280_07865).

Name of this pathway: Biotin metabolism - Vibrio sp. B1Z05
KEGG pathway viq00780
Class: Metabolism > Metabolism of cofactors and vitamins
